Pyruvate metabolism in Staphylococcus aureus M0391
Subsystem of AGORA2 Staphylococcus aureus M0391, a genome-scale metabolic model of Staphylococcus aureus M0391, version 2.01. It holds 22 reactions and 26 genes.

- Aminoacetaldehyde + Water + Nicotinamide adenine dinucleotide <-> Glycine + 2 proton + Nicotinamide adenine dinucleotide - reduced in the cytosol. aldehyde dehydrogenase (aminoacetaldehyde, nad[c]) (EC 1.2.1.3), encoded by SYW_RS16660 or SYW_RS17555.
- (R)-Acetoin + Nicotinamide adenine dinucleotide -> Diacetyl + proton + Nicotinamide adenine dinucleotide - reduced in the cytosol. acetoin dehydrogenase (EC 1.1.1.5), encoded by SYW_RS07375.
- Carbon dioxide + Nicotinamide adenine dinucleotide - reduced + Succinyl-CoA -> 2-Oxoglutarate + Coenzyme A + Nicotinamide adenine dinucleotide in the cytosol. 2-Oxogluterate synthase (EC 1.2.4.2, 1.8.1.4, 2.3.1.61), encoded by SYW_RS13815 or SYW_RS13810.
- D-Glyceraldehyde + proton + Nicotinamide adenine dinucleotide - reduced <-> Glycerol + Nicotinamide adenine dinucleotide in the cytosol. alcohol dehydrogenase (glycerol) (EC 1.1.1.1), encoded by SYW_RS09675 or SYW_RS07485.
- glycerone + Phosphoenolpyruvate -> Dihydroxyacetone phosphate + Pyruvate in the cytosol. Dihydroxyacetone phosphotransferase (EC 2.7.1.121), encoded by SYW_RS09895 or SYW_RS09895 or SYW_RS09890 or SYW_RS09885.
- D-lactate + Nicotinamide adenine dinucleotide <-> proton + Nicotinamide adenine dinucleotide - reduced + Pyruvate in the cytosol. D-Lactate Dehydrogenase (EC 1.1.1.28), encoded by SYW_RS05880 or SYW_RS06055.
- Coenzyme A + Pyruvate -> Acetyl-CoA + Formate in the cytosol. pyruvate formate lyase (EC 2.3.1.54), encoded by SYW_RS07865 or SYW_RS07870.
- Acetaldehyde + Coenzyme A + Nicotinamide adenine dinucleotide <-> Acetyl-CoA + proton + Nicotinamide adenine dinucleotide - reduced in the cytosol. acetaldehyde dehydrogenase (acetylating) (EC 1.2.1.10), encoded by SYW_RS07485.
- Acetyl-CoA + Carboxybiotin-carboxyl-carrier protein -> Holocarboxylase (biotin covalent bound to Lys residue of apoC) + Malonyl-CoA in the cytosol. Acetyl-CoA:carbon-dioxide ligase (ADP-forming) (EC 6.4.1.2), encoded by SYW_RS15190 and SYW_RS15195.
- Acetyl-CoA + hydrogenphosphate <-> Acetyl phosphate + Coenzyme A in the cytosol. phosphotransacetylase (EC 2.3.1.8), encoded by SYW_RS09590.
- Acetate + ATP <-> Acetyl phosphate + ADP in the cytosol. acetate kinase (EC 2.7.2.1), encoded by SYW_RS15245.
- Acetyl phosphate + Water -> Acetate + proton + hydrogenphosphate in the cytosol. acylphosphatase (2) (EC 3.6.1.7), encoded by SYW_RS13770.
- Water + Pyruvate + Ubiquinone-8 -> Acetate + Carbon dioxide + Ubiquinol-8 in the cytosol. pyruvate oxidase (EC 1.2.2.2), encoded by SYW_RS05955 or SYW_RS05955.
- proton + Pyruvate -> Acetaldehyde + Carbon dioxide in the cytosol. pyruvate decarboxylase (EC 4.1.1.1), encoded by SYW_RS07680.
- Water + (R)-S-lactoylglutathionate(1-) -> Reduced glutathione + proton + D-lactate in the cytosol. Hydroxyacylglutathione Hydrolase (EC 3.1.2.6), encoded by SYW_RS14455.
- 2 Ferricytochrome c + D-lactate -> 2 Ferrocytochrome C + 2 proton + Pyruvate in the cytosol. D-Lactate dehydrogenase irreversible (EC 1.1.2.4, 1.1.2.5), encoded by SYW_RS05880 or SYW_RS06055.
- D-lactate + Ubiquinone-8 -> Pyruvate + Ubiquinol-8 in the cytosol. D-lactate dehydrogenase (EC 1.1.2.4), encoded by SYW_RS05880 or SYW_RS06055.
- Water + (S)-lactaldehyde + Nicotinamide adenine dinucleotide -> 2 proton + L-lactate + Nicotinamide adenine dinucleotide - reduced in the cytosol. Lactaldehyde Dehydrogenase (EC 1.2.1.22), encoded by SYW_RS07580.
- 2 Ferricytochrome c + L-lactate -> 2 Ferrocytochrome C + 2 proton + Pyruvate in the cytosol. L-Lactate dehydrogenase, irreversible, encoded by SYW_RS06265 or SYW_RS07940.
- L-lactate + Ubiquinone-8 -> Pyruvate + Ubiquinol-8 in the cytosol. L-Lactate dehydrogenase (ubiquinone) (EC 1.1.2.3), encoded by SYW_RS07940 or SYW_RS06265.
- L-lactate + Menaquinone 8 -> Menaquinol 8 + Pyruvate in the cytosol. L-Lactate dehydrogenase (menaquinone) (EC 1.1.2.3), encoded by SYW_RS06265 or SYW_RS07940.
- L-malate + Nicotinamide adenine dinucleotide phosphate -> Carbon dioxide + Nicotinamide adenine dinucleotide phosphate - reduced + Pyruvate in the cytosol. Malic Enzyme (NADP) (EC 1.1.1.40), encoded by SYW_RS15200.